2-Oxocarboxylic acid metabolism - Leptidea sinapis (Wood White)
KEGG pathway lsin01210
Organism: Leptidea sinapis (Wood White) (Eukaryotes > Animals > Insects > Lepidoptera)
The steps and any description are KEGG's general ones. This genome's genes are matched to them by orthology.
Class: Pathway map

2-Oxocarboxylic acids, also called 2-oxo acids and alpha-keto acids, are the most elementary set of metabolites that includes pyruvate (2-oxopropanoate), 2-oxobutanoate, oxaloacetate (2-oxosuccinate) and 2-oxoglutarate. This diagram illustrates the architecture of chain extension and modification reaction modules for 2-oxocarboxylic acids. The chain extension module RM001 is a tricarboxylic pathway where acetyl-CoA derived carbon is used to extend the chain length by one. The chain modification modules RM002 (including RM032) and RM033, together with a reductive amination step (RC00006 or RC00036), generate basic and branched-chain amino acids, respectively. The modification module RM030 is used in the biosynthesis of glucosinolates, a class of plant secondary metabolites, for conversion to oxime followed by addition of thio-glucose moiety. Furthermore, the chain extension from 2-oxoadipate to 2-oxosuberate is followed by coenzyme B biosynthesis in methonogenic archaea.

Citrate cycle, first carbon oxidation, oxaloacetate => 2-oxoglutarate (module M00010, complete in this genome):
Step 1: Oxaloacetate + Acetyl-CoA => Citrate. Citrate + CoA <=> Acetyl-CoA + H2O + Oxaloacetate (R00351, EC 2.3.3.1). Catalysed by citrate synthase: kdn (126978507).
Step 2: Citrate => Isocitrate. Citrate <=> cis-Aconitate + H2O (R01325, EC 4.2.1.3). Catalysed by aconitate hydratase: mAcon1 (126978574). Then: Isocitrate <=> cis-Aconitate + H2O (R01900, EC 4.2.1.3). Catalysed by aconitate hydratase: mAcon1. Alternatively: Citrate <=> Isocitrate (R01324, EC 4.2.1.3). Catalysed by aconitate hydratase: mAcon1.
Step 3: Isocitrate => 2-Oxoglutarate. Isocitrate + NADP+ <=> Oxalosuccinate + NADPH + H+ (R01899, EC 1.1.1.42). Catalysed by isocitrate dehydrogenase: Idh (126966514), 126971312. Then: Oxalosuccinate <=> 2-Oxoglutarate + CO2 (R00268, EC 1.1.1.42). Catalysed by isocitrate dehydrogenase: Idh, 126971312. Alternatively: Isocitrate + NADP+ <=> 2-Oxoglutarate + CO2 + NADPH + H+ (R00267, EC 1.1.1.42). Catalysed by isocitrate dehydrogenase: Idh, 126971312. Alternatively: Isocitrate + NAD+ <=> 2-Oxoglutarate + CO2 + NADH + H+ (R00709, EC 1.1.1.41). Catalysed by isocitrate dehydrogenase (NAD+): Idh3a (126965305), Idh3g (126974728), Idh3b (126976812).

Further reactions:
3-Methyl-2-oxobutanoic acid <=> L-Valine. L-Valine + 2-Oxoglutarate <=> 3-Methyl-2-oxobutanoic acid + L-Glutamate (R01214, EC 2.6.1.42). Catalysed by branched-chain amino acid aminotransferase: Bcat (126973701).
(S)-3-Methyl-2-oxopentanoic acid <=> L-Isoleucine. L-Isoleucine + 2-Oxoglutarate <=> (S)-3-Methyl-2-oxopentanoic acid + L-Glutamate (R02199, EC 2.6.1.42). Catalysed by branched-chain amino acid aminotransferase: Bcat.
N-Acetylornithine => L-Ornithine. N-Acetylornithine + H2O <=> Acetate + L-Ornithine (R00669, EC 3.5.1.14). Catalysed by aminoacylase: 126965367, 126971791, 126974460.
2-Oxoglutarate <=> L-Glutamate. L-Alanine + 2-Oxoglutarate <=> Pyruvate + L-Glutamate (R00258, EC 2.6.1.2). Catalysed by alanine transaminase: 126966813.
Links 2-Oxoglutarate + L-Phenylalanine and L-Glutamate + Phenylpyruvate. L-Phenylalanine + 2-Oxoglutarate <=> Phenylpyruvate + L-Glutamate (R00694, EC 2.6.1.1). Catalysed by aspartate aminotransferase, cytoplasmic: Got1 (126979439); aspartate aminotransferase, mitochondrial: Got2 (126969248).
Links 2-Oxoglutarate + L-Tyrosine and L-Glutamate + 3-(4-Hydroxyphenyl)pyruvate. L-Tyrosine + 2-Oxoglutarate <=> 3-(4-Hydroxyphenyl)pyruvate + L-Glutamate (R00734, EC 2.6.1.1). Catalysed by aspartate aminotransferase, cytoplasmic: Got1; aspartate aminotransferase, mitochondrial: Got2.
2-Oxoglutarate => Succinyl-CoA. 2-Oxoglutarate + CoA + NAD+ <=> Succinyl-CoA + CO2 + NADH + H+ (R08549, EC 1.2.1.105). Catalysed by 2-oxoglutarate dehydrogenase E1 component: Nc73EF (126969193), 126969296; dihydrolipoyl dehydrogenase: DLDH (126968209); 2-oxoglutarate dehydrogenase E2 component (dihydrolipoamide succinyltransferase): 126966151, 126973395.
2-Oxoadipate => Glutaryl-CoA. 2-Oxoadipate + CoA + NAD+ <=> Glutaryl-CoA + CO2 + NADH + H+ (R01933, EC 1.2.1.-). Catalysed by dihydrolipoyl dehydrogenase: DLDH; 2-oxoglutarate dehydrogenase E2 component (dihydrolipoamide succinyltransferase): 126966151, 126973395; 2-oxoadipate dehydrogenase E1 component: 126976125.
2-Oxoadipate <=> L-2-Aminoadipate. L-2-Aminoadipate + 2-Oxoglutarate <=> 2-Oxoadipate + L-Glutamate (R01939, EC 2.6.1.39). Catalysed by kynurenine/2-aminoadipate aminotransferase: 126969239.
Pyruvate => Acetyl-CoA. Pyruvate + CoA + NAD+ <=> Acetyl-CoA + CO2 + NADH + H+ (R00209, EC 1.2.1.104). Catalysed by pyruvate dehydrogenase E1 component subunit alpha: L(b002) (126970842); pyruvate dehydrogenase E1 component subunit beta: Pdhb (126969721); dihydrolipoyl dehydrogenase: DLDH; pyruvate dehydrogenase E2 component (dihydrolipoyllysine-residue acetyltransferase): muc (126977547).
3-Methyl-2-oxobutanoic acid => 2-Methylpropanoyl-CoA. 3-Methyl-2-oxobutanoic acid + CoA + NAD+ <=> 2-Methylpropanoyl-CoA + CO2 + NADH + H+ (R01210, EC 1.2.1.25). Catalysed by 2-oxoisovalerate dehydrogenase E1 component subunit alpha: BckdhA (126974952); 2-oxoisovalerate dehydrogenase E1 component subunit beta: BckdhB (126975726); dihydrolipoyl dehydrogenase: DLDH; 2-oxoisovalerate dehydrogenase E2 component (dihydrolipoyl transacylase): Dbct (126977561).
2-Oxobutanoate <=> (S)-2-Aminobutanoate. (S)-2-Aminobutanoate + 2-Oxoglutarate <=> 2-Oxobutanoate + L-Glutamate (R10991, EC 2.6.1.42). Catalysed by branched-chain amino acid aminotransferase: Bcat.
2-Oxobutanoate <=> (S)-2-Aminobutanoate. L-Alanine + 2-Oxobutanoate <=> Pyruvate + (S)-2-Aminobutanoate (R10992, EC 2.6.1.44). Catalysed by alanine-glyoxylate transaminase / (R)-3-amino-2-methylpropionate-pyruvate transaminase: 126965340.
(S)-3-Methyl-2-oxopentanoic acid => (S)-2-Methylbutanoyl-CoA. (S)-3-Methyl-2-oxopentanoic acid + CoA + NAD+ <=> (S)-2-Methylbutanoyl-CoA + CO2 + NADH + H+ (R03171, EC 1.2.1.25). Catalysed by 2-oxoisovalerate dehydrogenase E1 component subunit alpha: BckdhA; 2-oxoisovalerate dehydrogenase E1 component subunit beta: BckdhB; dihydrolipoyl dehydrogenase: DLDH; 2-oxoisovalerate dehydrogenase E2 component (dihydrolipoyl transacylase): Dbct.
Oxaloacetate <=> L-Aspartate. L-Aspartate + 2-Oxoglutarate <=> Oxaloacetate + L-Glutamate (R00355, EC 2.6.1.1). Catalysed by aspartate aminotransferase, cytoplasmic: Got1; aspartate aminotransferase, mitochondrial: Got2.
4-Methyl-2-oxopentanoate <=> L-Leucine. L-Leucine + 2-Oxoglutarate <=> 4-Methyl-2-oxopentanoate + L-Glutamate (R01090, EC 2.6.1.42). Catalysed by branched-chain amino acid aminotransferase: Bcat.
4-Methyl-2-oxopentanoate => 3-Methylbutanoyl-CoA. 4-Methyl-2-oxopentanoate + CoA + NAD+ <=> 3-Methylbutanoyl-CoA + CO2 + NADH + H+ (R01651, EC 1.2.1.25). Catalysed by 2-oxoisovalerate dehydrogenase E1 component subunit alpha: BckdhA; 2-oxoisovalerate dehydrogenase E1 component subunit beta: BckdhB; dihydrolipoyl dehydrogenase: DLDH; 2-oxoisovalerate dehydrogenase E2 component (dihydrolipoyl transacylase): Dbct.
L-Alanine <=> Pyruvate. L-Alanine + Glyoxylate <=> Pyruvate + Glycine (R00369, EC 2.6.1.44). Catalysed by alanine-glyoxylate transaminase / (R)-3-amino-2-methylpropionate-pyruvate transaminase: 126965340; alanine-glyoxylate transaminase / serine-glyoxylate transaminase / serine-pyruvate transaminase: Agxt (126976502).
Links 2-Oxo-5-methylthiopentanoic acid and Homomethionine. 2-Oxo-5-methylthiopentanoic acid + L-Amino acid <=> Homomethionine + 2-Oxo acid (R08622, EC 2.6.1.-). Catalysed by branched-chain amino acid aminotransferase: Bcat.
Links 2-Oxo-6-methylthiohexanoic acid and Dihomomethionine. 2-Oxo-6-methylthiohexanoic acid + L-Amino acid <=> Dihomomethionine + 2-Oxo acid (R08626, EC 2.6.1.-). Catalysed by branched-chain amino acid aminotransferase: Bcat.

Modules complete in this genome:
Lysine degradation, lysine => saccharopine => acetoacetyl-CoA (M00032)
Citrate cycle, first carbon oxidation, oxaloacetate => 2-oxoglutarate (M00010)
Citrate cycle, second carbon oxidation, 2-oxoglutarate => oxaloacetate (M00011)
Pyruvate oxidation, pyruvate => acetyl-CoA (M00307)
